One subsystem of SRR9274824.asm1 (Gibbons-Lab/2021_microbiome_course_data), a genome-scale metabolic model of an organism or community that the file does not name: 40 reactions and 24 genes.
The model file names no subsystems; reactions are grouped by the subsystem or pathway that their identifiers have in BiGG, VMH, KEGG or MetaCyc, so a group may be only a fragment of its pathway.

- (S)-2-Acetolactate -> 2-Oxo-3-hydroxyisovalerate in the cytosol. 2-Acetolactate methylmutase, encoded by k141_46_58.
- (R)-2,3-Dihydroxy-3-methylbutanoate + NADP+ <-> 2-Oxo-3-hydroxyisovalerate + H+ + NADPH in the cytosol. (R)-2,3-Dihydroxy-3-methylbutanoate:NADP+ oxidoreductase, encoded by k141_46_58.
- 2 methylbutyraldehyde + H2O + NAD+ <-> 2 methyl butanoic acid + 2 H+ + NADH in the cytosol. 2 methylbutanal dehydrogenase acid forming, no gene assigned.
- (S)-2-Acetolactate + Thiamine diphosphate <-> Hydroxy ethyl Thiamin diphosphate + Pyruvate in the cytosol. Acetolactate synthase (EC 2.2.1.6), encoded by k141_54_11.
- O-Acetyl-L-serine + Reduced thioredoxin + Thiosulfate -> Acetate + L-Cysteine + Sulfite + Oxidized thioredoxin + H+ in the cytosol. O3-Acetyl-L-serine acetate-lyase (adding hydrogen sulfide), encoded by k141_41_54.
- 2-Oxoglutarate + L-Cysteine -> L-Glutamate + Mercaptopyruvate in the cytosol. Aspartate transaminase, encoded by k141_4_40.
- Ala L glu L + H2O <-> L-Alanine + L-Glutamate in the cytosol. Aminopeptidase, encoded by k141_59_151.
- L-Alanine + H2O + NAD+ -> H+ + NADH + Ammonium + Pyruvate in the cytosol. L-alanine dehydrogenase (EC 1.4.1.1), encoded by k141_28_83. Rhea 18405, 18406; KEGG R00396; MetaNetX MNXR95687.
- Ala L asp L + H2O <-> L-Alanine + L-Aspartate in the cytosol. Aminopeptidase, encoded by k141_59_151.
- H2O + H+ + Met L ala L C8H16N2O3S <-> L-Alanine + L-Methionine in the cytosol. Aminopeptidase, encoded by k141_59_151.
- Gly asp L + H2O <-> L-Aspartate + Glycine in the cytosol. Aminopeptidase, encoded by k141_59_151.
- L-Aspartate + ATP + L-Citrulline -> AMP + N(omega)-(L-Arginino)succinate + Diphosphate + H+ in the cytosol. Argininosuccinate synthase, reversible, encoded by k141_42_99.
- Gly asn L + H2O <-> L-Asparagine + Glycine in the cytosol. Aminopeptidase, encoded by k141_59_151.
- Gly glu L + H2O <-> L-Glutamate + Glycine in the cytosol. Aminopeptidase, encoded by k141_59_151.
- N2-Acetyl-L-ornithine + L-Glutamate <-> N-Acetyl-L-glutamate + Ornithine in the cytosol. Ornithine transacetylase (EC 2.3.1.35), encoded by k141_42_94. Rhea 15349, 15350; KEGG R02282; MetaNetX MNXR102221.
- Carbamoyl phosphate + Ornithine <-> L-Citrulline + H+ + Phosphate in the cytosol. Ornithine carbamoyltransferase, encoded by k141_42_97.
- Gly pro L C7H12N2O3 + H2O -> Glycine + H+ + L-Proline in the cytosol. Aminopeptidase, encoded by k141_59_151.
- H2O + Proline-histidine-glutamine tripeptide -> L-Glutamate + L-Histidine + L-Proline in the cytosol. Aminopeptidase, encoded by k141_59_151.
- H2O + Serine-glutamine-glycine tripeptide -> L-Glutamate + Glycine + L-Serine in the cytosol. Aminopeptidase, encoded by k141_59_151.
- 2 ATP + L-Glutamine + H2O + Bicarbonate -> 2 ADP + Carbamoyl phosphate + L-Glutamate + 2 H+ + Phosphate in the cytosol. Carbamoyl-phosphate synthase (glutamine-hydrolysing), encoded by k141_21_98 and k141_21_99.
- 5-O-(1-Carboxyvinyl)-3-phosphoshikimate -> Chorismate + Phosphate in the cytosol. Chorismate synthase, encoded by k141_28_61.
- O-Acetyl-L-serine + L-Homocysteine -> Acetate + L-Cystathionine + H+ in the cytosol. Cystathionine gamma-lyase, encoded by k141_41_55.
- 2-Dehydro-3-deoxy-D-arabino-heptonate 7-phosphate -> 3-Dehydroquinate + Phosphate in the cytosol. 3-dehydroquinate synthase, encoded by k141_28_62.
- ATP + L-Homoserine -> ADP + O-Phospho-L-homoserine + H+ in the cytosol. Homoserine kinase, encoded by k141_4_29.
- 3-Carboxy-2-hydroxy-4-methylpentanoate + NAD+ -> (2S)-2-isopropyl-3-oxosuccinate + H+ + NADH in the cytosol. 3-isopropylmalate dehydrogenase, encoded by k141_57_14.
- (2S)-2-isopropyl-3-oxosuccinate + H+ -> 4-Methyl-2-oxopentanoate + CO2 in the cytosol. (2S)-2-isopropyl-3-oxosuccinate decarboxylation (spontaneous), no gene assigned.
- L-Histidinol + NAD+ -> H+ + L-Histidinal + NADH in the cytosol. L-Histidinol NAD oxidoreductase, encoded by k141_48_42.
- H2O + L-Histidinal + NAD+ -> 2 H+ + L-Histidine + NADH in the cytosol. L-Histidinal NAD oxidoreductase, encoded by k141_48_42.
- S-Adenosyl-L-homocysteine + H+ + 5 Methyltetrahydropteroyltri L glutamate C25H36N8O12 <-> S-Adenosyl-L-methionine + Tetrahydropteroyltri L glutamate C24H34N8O12 in the cytosol. 5-methyltetrahydropteroyltriglutamate methyltransferase, encoded by k141_58_49.
- Glyceraldehyde 3-phosphate + L-Glutamine + Alpha-D-Ribose 5-phosphate -> L-Glutamate + 3 H2O + H+ + Phosphate + Pyridoxal 5'-phosphate in the cytosol. Pyridoxal-5-phosphate synthase, encoded by k141_42_10 and k141_42_11. MetaNetX MNXR103011.
- Glyceraldehyde 3-phosphate + L-Glutamine + D-Ribulose 5-phosphate -> L-Glutamate + 3 H2O + H+ + Phosphate + Pyridoxal 5'-phosphate in the cytosol. Pyridoxal-5-phosphate synthase, encoded by k141_42_10.
- H2O + 1-(5-Phosphoribosyl)-ATP -> Diphosphate + 1-(5-Phosphoribosyl)-AMP + H+ in the cytosol. Phosphoribosyl-ATP pyrophosphatase, encoded by k141_6_9.
- 2-Methylbutanoyl-CoA + Phosphate -> 2 methylbutanoyl p + CoA in the cytosol. 2 oxobutanoyl coa phosphotransacetylation, encoded by k141_42_185.
- 2 methylbutanoyl p + ADP -> 2 methyl butanoic acid + ATP in the cytosol. 2 methylbutanoyl p acyl kinase, encoded by k141_42_184.
- Isovaleryl-CoA + Phosphate -> CoA + Isovaleryl phosphate in the cytosol. Isovaleryl coa phosphotransacetylation, encoded by k141_42_185.
- ADP + Isovaleryl phosphate -> 3 methylbutanoic acid + ATP in the cytosol. Isovaleryl p acyl kinase, encoded by k141_42_184.
- Isobutyryl-CoA + Phosphate -> CoA + Isobutyryl phosphate in the cytosol. Isobutyryl phosphotransacetylase, encoded by k141_42_185.
- ADP + Isobutyryl phosphate -> 2 methylpropanoic acid + ATP in the cytosol. Isobutyryl p acyl kinase, encoded by k141_42_184.
- 2 methylpropanoic acid [cytosol] + H+ [cytosol] <-> 2 methylpropanoic acid [extracellular space] + H+ [extracellular space]. 2 methylpropanoic acid transport H symport, no gene assigned.
- H2O + L-Threonine O-3-phosphate <-> Phosphate + L-Threonine in the cytosol. Phospho-threonine phosphatase, encoded by k141_35_15.

Genes: k141_46_58, k141_42_184, k141_54_11, k141_41_54, k141_28_83, k141_59_151, k141_42_99, k141_4_40, k141_21_98, k141_21_99, k141_28_61, k141_41_55, k141_28_62, k141_4_29, k141_57_14, k141_48_42, k141_58_49, k141_42_97, k141_42_94, k141_42_10, k141_42_11, k141_6_9, k141_42_185, k141_35_15

Subsystem: Amino Acid Metabolism